One subsystem of SRR9220741.asm1 (Gibbons-Lab/2021_microbiome_course_data), a genome-scale metabolic model of an organism or community that the file does not name: 6 reactions and 3 genes.
The model file names no subsystems; reactions are grouped by the subsystem or pathway that their identifiers have in BiGG, VMH, KEGG or MetaCyc, so a group may be only a fragment of its pathway.

1. Adenosylcobinamide-phosphate synthase, EC 6.3.1.10
   Adenosyl-cobyric acid + 1-Aminopropan-2-ol + ATP => Adenosyl cobinamide + ADP + H+ + Phosphate  (cytosol)
   Genes: k141_25_24

2. Adenosylcobinamide-phosphate synthase, EC 6.3.1.10
   Adenosyl-cobyric acid + D-1-Aminopropan-2-ol O-phosphate + ATP => Adenosyl cobinamide phosphate + ADP + H+ + Phosphate  (cytosol)
   Genes: k141_25_24

3. Hydroxymethylpyrimidine kinase (CTP)
   4-Amino-5-hydroxymethyl-2-methylpyrimidine + CTP => 4-Amino-2-methyl-5-phosphomethylpyrimidine + CDP + H+  (cytosol)
   Genes: k141_7_82

4. Hydroxymethylpyrimidine kinase (UTP)
   4-Amino-5-hydroxymethyl-2-methylpyrimidine + UTP => 4-Amino-2-methyl-5-phosphomethylpyrimidine + H+ + UDP  (cytosol)
   Genes: k141_7_82

5. Hydroxymethylpyrimidine kinase (GTP)
   4-Amino-5-hydroxymethyl-2-methylpyrimidine + GTP => 4-Amino-2-methyl-5-phosphomethylpyrimidine + GDP + H+  (cytosol)
   Genes: k141_7_82

6. Phosphopantothenate-cysteine ligase, EC 6.3.2.5
   D-4'-Phosphopantothenate + CTP + L-Cysteine => N-((R)-4-Phosphopantothenoyl)-L-cysteine + CDP + H+ + Phosphate  (cytosol)
   Genes: k141_38_234

Genes: k141_25_24, k141_7_82, k141_38_234

Subsystem: Vitamins and Cofactor Biosynthesis